adenine and adenosine salvage I in an organism or community that the file does not name
Subsystem of ER (cumbof/muODE), a genome-scale metabolic model of an organism or community that the file does not name. It holds 15 reactions and 2 genes.

reaction | equation | compartment | EC | gene rule | PMID
Adenosine:phosphate alpha-D-ribosyltransferase | Phosphate + Adenosine <=> Adenine + Ribose 1-phosphate | cytosol | 2.4.2.1 | CP001107_1_262 | -
AMP:diphosphate phospho-D-ribosyltransferase | PRPP + Adenine => PPi + H+ + AMP | cytosol | 2.4.2.7 | CP001107_1_2150 | -
Deoxyadenosine:orthophosphate ribosyltransferase | Phosphate + Deoxyadenosine <=> Adenine + deoxyribose-1-phosphate | cytosol | 2.4.2.1 | CP001107_1_262 | -
Deoxyguanosine:orthophosphate ribosyltransferase | Phosphate + Deoxyguanosine <=> Guanine + deoxyribose-1-phosphate | cytosol | 2.4.2.1 | CP001107_1_262 | -
GMP:diphosphate 5-phospho-alpha-D-ribosyltransferase | PRPP + Guanine => PPi + H+ + GMP | cytosol | 2.4.2.22 | CP001107_1_2150 | -
guanosine:phosphate alpha-D-ribosyltransferase | Phosphate + Guanosine <=> Ribose 1-phosphate + Guanine | cytosol | 2.4.2.1 | CP001107_1_262 | -
inosine:phosphate alpha-D-ribosyltransferase | Phosphate + Inosine <=> Ribose 1-phosphate + HYXN | cytosol | 2.4.2.1 | CP001107_1_262 | -
Deoxyinosine:orthophosphate ribosyltransferase | Phosphate + Deoxyinosine <=> HYXN + deoxyribose-1-phosphate | cytosol | 2.4.2.1 | CP001107_1_262 | -
deoxyuridine:orthophosphate 2-deoxy-D-ribosyltransferase | Phosphate + Deoxyuridine <=> Uracil + deoxyribose-1-phosphate | cytosol | 2.4.2.1 | CP001107_1_262 | -
purine-nucleoside:phosphate ribosyltransferase | Phosphate + Nebularine <=> Ribose 1-phosphate + Purine | cytosol | 2.4.2.1 | CP001107_1_262 | -
N-Ribosylnicotinamide:orthophosphate ribosyltransferase | Phosphate + N-Ribosylnicotinamide => H+ + Ribose 1-phosphate + Nicotinamide | cytosol | 2.4.2.1 | CP001107_1_262 | -
Nicotinate D-ribonucleoside:orthophosphate ribosyltransferase | Phosphate + Nicotinate D-ribonucleoside => H+ + Ribose 1-phosphate + Niacin | cytosol | 2.4.2.1 | CP001107_1_262 | -
Xanthosine:orthophosphate ribosyltransferase | Phosphate + Xanthosine => Ribose 1-phosphate + XAN | cytosol | 2.4.2.1 | CP001107_1_262 | -
1-(5'-Phosphoribosyl)-5-amino-4-imidazolecarboxamide:pyrophosphate phosphoribosyltransferase | PRPP + 5-Amino-4-imidazolecarboxyamide => PPi + H+ + AICAR | cytosol | 2.4.2.7 | CP001107_1_2150 | -
adenine phosphoribosyltransferase | PPi + H+ + AICAR <=> PRPP + C04051 | cytosol | 2.4.2.7 | CP001107_1_2150 | -

Genes: CP001107_1_2150, CP001107_1_262